A KEGG organism pathway
Organism: Agrococcus sp. Marseille-Q4369 (Prokaryotes > Bacteria > Actinomycetota > Agrococcus)
Projected from a reference pathway through KEGG orthologs, so not all of it need apply to this organism.

[Reactions]
L-Glutamate => L-Glutamyl 5-phosphate. ATP + L-Glutamate <=> ADP + L-Glutamyl 5-phosphate (R00239, EC 2.7.2.11). Catalysed by glutamate 5-kinase: proB (JSQ78_03400).
L-Glutamyl 5-phosphate => L-Glutamate 5-semialdehyde. L-Glutamate 5-semialdehyde + Orthophosphate + NADP+ <=> L-Glutamyl 5-phosphate + NADPH + H+ (R03313, EC 1.2.1.41). Catalysed by glutamate-5-semialdehyde dehydrogenase: JSQ78_03395.

This pathway is Carbapenem biosynthesis - Agrococcus sp. Marseille-Q4369.
KEGG pathway agro00332
Class: Metabolism > Biosynthesis of other secondary metabolites
